SRR9205751.asm1 (Gibbons-Lab/2021_microbiome_course_data), a genome-scale metabolic model of an organism or community that the file does not name: subsystems with one or two reactions
The model file names no subsystems; reactions are grouped by the subsystem or pathway that their identifiers have in BiGG, VMH, KEGG or MetaCyc, so a group may be only a fragment of its pathway.

1 2 Propanediol Catabolism
- (R)-Propane-1,2-diol -> H2O + Propanal in the cytosol. R Propane 1 2 diol dehydratase, no gene assigned.

Alternate Carbon
- H+ + L-Lactaldehyde + NADPH <-> 1,3-Propanediol + NADP+ in the cytosol. 1,3-propanediol dehydrogenase, encoded by k141_88_90.

Pantothenate and CoA biosynthesis
- 2-Dehydropantoate <-> 3-Methyl-2-oxobutanoate + Formaldehyde in the cytosol. 2-dehydropantoate formaldehyde-lyase (3-methyl-2-oxobutanoate-forming) (EC 2.1.2.11, 4.1.2.12), encoded by k141_88_297.
- Beta-Alanine + ATP + (R)-Pantoate -> AMP + H+ + (R)-Pantothenate + Diphosphate in the cytosol. Pantoate---beta-alanine ligase (EC 6.3.2.1), encoded by k141_27_80.

Ubiquinone and other terpenoid-quinone biosynthesis
- 2-Oxoglutarate + H+ + Isochorismate <-> 2-Succinyl-6-hydroxy-2,4-cyclohexadiene-1-carboxylate + CO2 + Pyruvate in the cytosol. 2 succinyl 6 hydroxy 2 4 cyclohexadiene 1 carboxylate synthase (EC 2.2.1.9, 2.5.1.64, 4.1.1.71, 4.1.3.-, 4.2.99.20), encoded by k141_60_38.
- All-trans-Heptaprenyl diphosphate + Isopentenyl diphosphate -> All-trans-Octaprenyl diphosphate + Diphosphate in the cytosol. R05611, encoded by k141_90_289.

Benzoate degradation
- CoA + 3-Oxoadipyl-CoA -> Acetyl-CoA + Succinyl-CoA in the cytosol. 3-oxoadipyl-CoA thiolase (EC 2.3.1.16, 2.3.1.174), no gene assigned.
- 4-Carboxymuconolactone + H+ -> 5-Oxo-4,5-dihydrofuran-2-acetate + CO2 in the cytosol. 4 carboxymuconolactone decarboxylase (EC 4.1.1.44), encoded by k141_30_30.

Pentose and glucuronate interconversions
- Alpha-L-Arabinan (3 subunits) + 2 H2O -> 3 L-Arabinose in the extracellular space. Alpha-N-arabinofuranosidase, encoded by k141_28_13.
- L-Arabinose + H+ + NADPH -> L Arabinitol + NADP+ in the cytosol. Arabinose reductase (EC 1.1.1.2, 1.1.1.21), encoded by k141_82_57.

Alternate Carbon, Butanediol Metabolism
- R Acetoin + CoA + NAD+ -> Acetaldehyde + Acetyl-CoA + H+ + NADH in the cytosol. Acetoin dehydrogenase, encoded by k141_23_32 and k141_90_202.

aminophosphonate metabolism
- 2-Aminoethylphosphonate + Pyruvate -> Phosphonoacetaldehyde + L-Alanine + H+ in the cytosol. 2 aminoethylphosphonate pyruvate transaminase (EC 2.6.1.37), encoded by k141_35_24.
- Phosphonoacetaldehyde + H2O -> Acetaldehyde + Phosphate in the cytosol. Phosphonoacetaldehyde hydrolase (EC 3.11.1.1), encoded by k141_35_23 or k141_35_24 or k141_93_279.

Phosphonate and phosphinate metabolism
- 2-Aminoethylphosphonate + Pyruvate <-> L-Alanine + Phosphonoacetaldehyde + H+ in the cytosol. 2 aminoethylphosphonate pyruvate transaminase, encoded by k141_35_24.
- H2O + Phosphonoacetaldehyde -> Acetaldehyde + Phosphate in the cytosol. Phosphonoacetaldehyde hydrolase, encoded by k141_35_23.

Coenzymes and prosthetic groups
- 5-amino-1-(5-phospho-D-ribosyl)imidazole + H2O -> 4-Amino-5-hydroxymethyl-2-methylpyrimidine + Glycolaldehyde + 0.5 O2 + Phosphate in the cytosol. 4 amino 5 hydroxymethyl 2 methylpyrimidine synthetase, encoded by k141_88_261.
- Dethiobiotin + 2 Sulfur -> Biotin + Hydrogen sulfide in the cytosol. Biotin synthase (EC 2.8.1.6), encoded by k141_30_97.

Amino acid metabolism: Cysteine and Methionine metabolism
- O Acetyl L homoserine + Hydrogen sulfide -> Acetate + L-Homocysteine + H+ in the cytosol. O-aceytlhomoserine thiol lyase, encoded by k141_93_15.

Purine metabolism (De novo)
- 5-amino-1-(5-phospho-D-ribosyl)imidazole + ATP + CO2 + H2O -> 5-amino-1-(5-phospho-D-ribosyl)imidazole-4-carboxylate + ADP + 2 H+ + Phosphate in the cytosol. Phosphoribosylaminoimidazole carboxylase  ATP dependent, encoded by k141_90_79.
- ATP + Glycine + 5-Phospho-beta-D-ribosylamine <-> ADP + N1-(5-Phospho-D-ribosyl)glycinamide + H+ + Phosphate in the cytosol. Phosphoribosylamine---glycine ligase (EC 6.3.4.13), encoded by k141_90_280.

IMP Biosynthesis
- 5-amino-1-(5-phospho-D-ribosyl)imidazole + CO2 <-> 5-amino-1-(5-phospho-D-ribosyl)imidazole-4-carboxylate + H+ in the cytosol. Phosphoribosylaminoimidazole carboxylase (EC 4.1.1.21), encoded by k141_90_79 or (k141_88_319 and k141_90_79).

Glycerolipid metabolism
- D-Glyceraldehyde + H+ + NADPH <-> Glycerol + NADP+ in the cytosol. Alcohol dehydrogenase  glycerol  NADP (EC 1.1.1.2, 1.1.1.21, 1.1.1.372, 1.1.1.72), encoded by k141_103_162 or k141_38_281 or k141_82_57.

beta-Alanine metabolism
- L-Carnosine + H2O -> Beta-Alanine + L-Histidine in the cytosol. Nalpha-(beta-alanyl)-L-histidine hydrolase IR, encoded by k141_117_117.
- Beta-Alanine + Pyruvate <-> L-Alanine + Malonate semialdehyde in the cytosol. B alanine pyruvate aminotransferase (EC 2.6.1.18), encoded by k141_30_97.

Urea cycle/amino group metabolism
- L-Arginine + H2O -> Ornithine + Urea in the cytosol. Arginase (EC 3.5.3.1), encoded by k141_99_56.

Alanine, aspartate and glutamate metabolism
- L-Aspartate + H+ -> L-Alanine + CO2 in the cytosol. Aspartate 4-decarboxylase (EC 4.1.1.12), encoded by k141_88_343.

Cell Envelope Biosynthesis, Cellulose Metabolism
- Cellobiose + H2O -> 2 D-Glucose in the periplasm. Beta glucosidase  periplasmic, encoded by k141_38_68.

Alternate Carbon and Nitrogen source, Nucleotide Metabolism
- 3-Ureidoisobutyrate + H2O + 2 H+ -> L-3-Amino-isobutanoate + CO2 + Ammonium in the cytosol. Beta ureidopropionase, no gene assigned.

ROS Detoxification
- 2 Hydrogen peroxide -> 2 H2O + O2 in the cytosol. Catalase (EC 1.11.1.21, 1.11.1.6), encoded by k141_35_56.
- 2 H+ + 2 Superoxide anion -> Hydrogen peroxide + O2 in the cytosol. Superoxide dismutase (EC 1.15.1.1), encoded by k141_88_266.

Other function
- Choline + FAD -> Betaine aldehyde + FADH2 in the cytosol. Choline dehydrogenase  FAD dependent (EC 1.1.99.1), encoded by k141_38_281.

Alternate Carbon and Nitrogen source, D Amino acids Metabolism
- FAD + H2O + D-Methionine -> 2-keto-4-methylthiobutyrate + FADH2 + Ammonium in the cytosol. D Amino acid dehydrogenase  D met, no gene assigned.

Pyrimidine Biosynthesis
- NADH + Orotate + H+ -> (S)-Dihydroorotate + NAD+ in the cytosol. Dihydoorotic acid dehydrogenase (EC 1.3.1.14), encoded by k141_103_7.

Alternate Carbon, Ascorbate and Aldarate Metabolism
- 2,5-diketo-D-gluconate + H+ + NADPH -> 2-Dehydro-D-gluconate + NADP+ in the cytosol. 2 5 diketo D gluconate reductase, encoded by k141_82_57.
- 2 5 Dioxopentanoate + H2O + NADP+ <-> 2-Oxoglutarate + 2 H+ + NADPH in the cytosol. Ketoglutarate semialdehyde dehydrogenase, no gene assigned.

Methionine Salvage
- 2,3-diketo-5-methylthio-1-phosphopentane + H2O -> 1,2-Dihydroxy-5-(methylthio)pent-1-en-3-one + Phosphate in the cytosol. Enolase-phosphatase E1 (EC 3.1.3.77), no gene assigned.

Energy Metabolism
- FADH2 + Menaquinone 8 -> FAD + Menaquinol 8 in the cytosol. Menaquinone:FAD oxidoreductase, encoded by k141_101_25 or (k141_101_25 and k141_101_26).

Methane metabolism
- Formate + NAD+ -> CO2 + NADH in the cytosol. Formate dehydrogenase (EC 1.2.1.2), encoded by k141_100_91 or k141_82_35.

Phosphate and sulfur
- Flavin mononucleotide reduced C17H21N4O9P + O2 + Taurine -> Aminoacetaldehyde C2H5NO + FMN C17H19N4O9P + H2O + H+ + Sulfite in the cytosol. FMN dependent monooxygenase  taurine, no gene assigned.

Photosynthesis
- 2 Reduced ferredoxin + H+ + NADP+ <-> 2 Oxidized ferredoxin + NADPH in the cytosol. Ferredoxin---NADP+ reductase (EC 1.18.1.2), encoded by k141_88_71.
- H+ + NADPH + 0.5 O2 -> H2O + NADP+ in the cytosol. Mehler reaction (EC 1.6.3.2), encoded by k141_66_33.

Cholesterol metabolism
- Farnesyl diphosphate + Isopentenyl diphosphate -> Geranylgeranyl diphosphate + Diphosphate in the cytosol. Farnesyltranstransferase (EC 2.5.1.29), encoded by k141_35_124 or k141_38_233 or k141_90_289.

Vitamin B12 and protoheme metabolism
- Adenosyl cobinamide + GTP <-> Adenosyl cobinamide phosphate + GDP + H+ in the cytosol. GDOCBIK, encoded by k141_35_171.

Glucan Metabolism
- Beta-1,3/1,4-glucan (Barley, n=4, Glc beta1->3,4 Glc) + 3 H2O -> 4 D-Glucose in the cytosol. Glucan hydrolysis by beta-1,4- and beta-1,3 glucosidase, encoded by k141_38_84 or k141_60_55.
- Beta-1,3/1,4-glucan (Barley, n=6, Glc beta1->3,4 Glc) + 5 H2O -> 6 D-Glucose in the cytosol. Glucan hydrolysis by beta-1,4- and beta-1,3 glucosidase, encoded by k141_38_84 or k141_60_55.

Putative Transporters
- 4-Aminobutanoate [cytosol] + L-Glutamate [extracellular space] <-> 4-Aminobutanoate [extracellular space] + L-Glutamate [cytosol]. 4-aminobutyrate/glutamate antiport, no gene assigned.

Photorespiration/Glyoxylate Degredation
- Glyoxylate + H+ + NADH + Ammonium -> Glycine + H2O + NAD+ in the cytosol. Gylcine dehydrogenase (deamidating), encoded by k141_6_20.

Calvin cycle/Pentose phosphate pathway
- (R)-S-Lactoylglutathione <-> Reduced glutathione + Methylglyoxal in the cytosol. Glyoxalase I; Ni-dependent (EC 4.4.1.5), encoded by k141_117_155.

Glutathione metabolism
- 2 Reduced glutathione + Hydrogen peroxide -> Oxidized glutathione + 2 H2O in the extracellular space. Glutathione peroxidase (EC 1.11.1.9), encoded by k141_66_172.
- 2 Reduced glutathione + Hydrogen peroxide -> Oxidized glutathione + 2 H2O in the cytosol. Glutathione peridoxase (EC 1.11.1.9), encoded by k141_66_172 or k141_6_290.

Hydrogen production
- H+ + NADPH <-> Hydrogen + NADP+ in the cytosol. Bidirectional [NiFe] Hydrogenase (EC 1.12.1.3, 1.12.1.5), encoded by k141_82_33 and k141_82_35.

Nitrite metabolism
- 2 H+ + Hydroxylamine + NADH <-> H2O + NAD+ + Ammonium in the cytosol. Hydroxylamine reductase (EC 1.7.1.10, 1.7.99.1), encoded by k141_88_286.
- Nitrate + Reduced thioredoxin -> H2O + Nitrite + Oxidized thioredoxin in the cytosol. NTRARz, encoded by k141_6_290.

Teichoic acid biosynthesis
- All trans Hexaprenyl diphosphate + Isopentenyl diphosphate -> All-trans-Heptaprenyl diphosphate + Diphosphate in the cytosol. Trans-hexaprenyltranstransferase (EC 2.5.1.-), encoded by k141_90_289.

Tyrosine metabolism
- 2-Hydroxyhepta-2-4-dienedioate <-> 2-Oxohept-3-ene-1,7-dioate in the cytosol. 2-hydroxyhepta-2,4-diene-1,7-dioate isomerase, encoded by k141_66_278.
- 2-Oxohept-3-ene-1,7-dioate + H2O -> 2,4-Dihydroxyhept-2-enedioate in the cytosol. 2-oxo-hept-3-ene-1,7-dioate hydratase (EC 4.2.1.-), no gene assigned.

Sulfite metabolism
- Mercaptopyruvate + Sulfite -> Pyruvate + Thiosulfate in the cytosol. 3-Mercaptopyruvate:Cyanide Sulfurtransferase, no gene assigned.

Citrate cycle (TCA cycle)
- Isocitrate + NAD+ <-> 2-Oxoglutarate + CO2 + NADH in the cytosol. Isocitrate dehydrogenase (NAD) (EC 1.1.1.286, 1.1.1.41), encoded by k141_35_136.

Fatty acid elongation
- Acetyl-CoA + 20 H+ + 7 Malonyl CoA + 14 NADPH -> 7 CO2 + 8 CoA + 6 H2O + Hexadecanoate (n-C16:0) + 14 NADP+ in the cytosol. B-ketoacyl synthetase (palmitate, n-C16:0) (EC 2.3.1.41, 2.3.1.85), encoded by (k141_110_10 and k141_66_326) or (k141_103_149 and k141_110_10 and k141_38_295) or (k141_103_149 and k141_110_10 and k141_38_295 and k141_66_326 and k141_69_68).

Channel-type facilitator
- H+ [extracellular space] + Potassium [cytosol] -> H+ [cytosol] + Potassium [extracellular space]. Potassium transport out via proton antiport, encoded by k141_66_107.
- Zinc [extracellular space] -> Zinc [cytosol]. Cation Diffusion Facilitator (Cdf) Tcdb:2.A.4.2.3, encoded by k141_110_78 or k141_31_62 or k141_60_20.

L-alpha-aminoadipic acid (L-AAA) biosynthesis
- 2-Oxoglutarate + L-Lysine <-> L 2 Aminoadipate 6 semialdehyde + L-Glutamate in the cytosol. R00457, no gene assigned.

Laminarine Metabolism
- H2O + Laminaribiose -> 2 D-Glucose in the cytosol. Laminaribiase, encoded by k141_38_84 or k141_60_55.

Membrane Metabolism
- ATP + (R)-3-Hydroxybutanoate + 2 L-Lysine + 2 NADP+ + 3.5 O2 + Octanoyl-CoA (n-C8:0CoA) + Salicylate + L-Serine -> ADP + Carboxymycobactin T (R=8 carbon, final carbon is carboxyl group) + CO2 + CoA + 5 H2O + 2 H+ + 2 NADPH + Phosphate in the cytosol. MCBTS3, encoded by k141_103_149.

Cofactor and Prosthetic Group Biosynthesis, Terpenoid backbone biosynthesis
- 2-C-methyl-D-erythritol 4-phosphate + CTP + H+ -> 4-(cytidine 5'-diphospho)-2-C-methyl-D-erythritol + Diphosphate in the cytosol. 2-C-methyl-D-erythritol 4-phosphate cytidylyltransferase, encoded by k141_66_241.

Cell Wall/Membrane/Envelope Metabolism
- H2O + 1D-myo-Inositol 1-phosphate -> Myo-Inositol + Phosphate in the cytosol. Myo-inositol 1-phosphatase, encoded by k141_6_334.
- Phosphoenolpyruvate + UDP-N-acetyl-D-glucosamine -> Phosphate + UDP-N-acetyl-3-O-(1-carboxyvinyl)-D-glucosamine in the cytosol. UDP-N-acetylglucosamine 1-carboxyvinyltransferase, encoded by k141_35_16.

Cofactor biosynthesis: Folate biosynthesis
- 2 H+ + 5,10-Methylenetetrahydrofolate + NADPH -> 5-Methyltetrahydrofolate + NADP+ in the cytosol. 5, 10 methylenetetrahydrofolate reductase NADPH (EC 1.5.1.20), encoded by k141_16_5 or k141_61_30.

Respiratory chain
- 3 H+ [cytosol] + Menaquinone 6 [cytosol] + NADPH [cytosol] -> 2 H+ [extracellular space] + Menaquinol 6 [cytosol] + NADP+ [cytosol]. NDH 1, encoded by k141_66_101 and k141_66_103 and k141_66_107 and k141_66_108 and k141_66_109 and k141_82_34.

Other
- H+ + Ammonia <-> Ammonium in the cytosol. Ammomnium proton dissociation, spontaneous (no gene).

Biomass and maintenance functions
- ATP + H2O -> ADP + H+ + Phosphate in the cytosol. Nucleoside-triphosphatase (ATP) (EC 3.6.1.15, 3.6.1.3, 3.6.1.5, 3.6.1.8, 3.6.3.1, 3.6.3.10, 3.6.3.11, 3.6.3.12, 3.6.3.14, 3.6.3.15, 3.6.3.16, 3.6.3.17, 3.6.3.18, 3.6.3.19, 3.6.3.2, 3.6.3.20, 3.6.3.21, 3.6.3.22, 3.6.3.23, 3.6.3.24, 3.6.3.25, 3.6.3.26, 3.6.3.27, 3.6.3.28, 3.6.3.29, 3.6.3.3, 3.6.3.30, 3.6.3.31, 3.6.3.32, 3.6.3.33, 3.6.3.34, 3.6.3.35, 3.6.3.36, 3.6.3.37, 3.6.3.38, 3.6.3.39, 3.6.3.4, 3.6.3.40, 3.6.3.41, 3.6.3.42, 3.6.3.43, 3.6.3.44, 3.6.3.46, 3.6.3.47, 3.6.3.48, 3.6.3.49, 3.6.3.5, 3.6.3.50, 3.6.3.51, 3.6.3.52, 3.6.3.53, 3.6.3.54, 3.6.3.6, 3.6.3.7, 3.6.3.8, 3.6.3.9, 3.6.4.1, 3.6.4.10, 3.6.4.11, 3.6.4.12, 3.6.4.13, 3.6.4.2, 3.6.4.3, 3.6.4.4, 3.6.4.5, 3.6.4.6, 3.6.4.7, 3.6.4.8, 3.6.4.9), encoded by k141_33_71 or k141_93_87.
- ATP + H2O -> ADP + H+ + Phosphate in the cytosol. ATP maintenance requirement (EC 3.6.1.15, 3.6.1.3, 3.6.1.5), no gene assigned.

Aromatic Acid Breakdown
- 5-Carboxy-2-oxohept-3-enedioate + H+ -> 2-Hydroxyhepta-2-4-dienedioate + CO2 in the cytosol. OPET decarboxylase, encoded by k141_66_278.

Gluconeogenesis
- H+ + Lipoamide + Pyruvate -> S-Acetyldihydrolipoamide + CO2 in the cytosol. Pyruvate dehydrogenase (lipoamide) (EC 1.2.4.1), encoded by k141_23_31.
- S-Acetyldihydrolipoamide + CoA <-> Acetyl-CoA + Dihydrolipoamide in the cytosol. Pyruvate dehydrogenase (dihydrolipoamide) reversible (EC 2.3.1.12, 2.3.1.168), encoded by k141_23_31.

Vitamin B6 metabolism
- Pyridoxamine + Pyruvate <-> L-Alanine + Pyridoxal in the cytosol. Pyridoxamine-pyruvic transaminase, no gene assigned.
- O2 + Pyridoxine -> Hydrogen peroxide + Pyridoxal in the cytosol. Pyridoxine oxidase (EC 1.1.3.12, 1.4.3.5), encoded by k141_117_158.

Phenylalanine metabolism
- H2O + O2 + Phenethylamine -> Hydrogen peroxide + Ammonium + Phenylacetaldehyde in the cytosol. Phenethylamine oxidase (EC 1.4.3.21, 1.4.3.22, 1.4.3.4, 1.4.3.6), no gene assigned.

Inorganic polyphosphates metabolism
- 47 GDP + Polyphosphate 50 -> 47 GTP + Inorganic triphosphate in the cytosol. Polyphosphate utilization  GDP dependent, encoded by k141_88_97.
- 47 ATP + Inorganic triphosphate <-> 47 ADP + Polyphosphate 50 in the cytosol. Polyphosphate kinase  PolyP synthesis, encoded by k141_88_97.

CoA Biosynthesis
- D-4'-Phosphopantothenate + ATP + L-Cysteine -> N-((R)-4-Phosphopantothenoyl)-L-cysteine + AMP + H+ + Diphosphate in the cytosol. 4'-Phosphopantothenate:L-cysteine ligase (EC 6.3.2.5), encoded by k141_30_6.

Translation
- Alpha-D-Ribose 5-phosphate + Uracil -> H2O + Pseudouridine 5 phosphate in the cytosol. Pseudouridylate synthase, encoded by k141_38_217 or k141_88_253.

Pyridoxine Metabolism
- 2 Hydrogen peroxide + Pyridoxamine -> 2 H2O + Ammonium + 0.5 O2 + Pyridoxal in the cytosol. Pyridoxal oxidase (EC 1.4.3.5), encoded by k141_117_158.

Raffinose Metabolism
- H2O + Raffinose -> D-Fructose + Melibiose in the cytosol. Raffinose hydrolyzing enzyme (EC 3.2.1.26), encoded by k141_48_15.

Glycogen and sucrose metabolism
- D-Fructose 6-phosphate + UDPglucose -> H+ + Sucrose 6-phosphate + UDP in the cytosol. Sucrose phosphate synthase (EC 2.4.1.14), encoded by k141_100_73.

FUM transport
- Fumarate [extracellular space] + Succinate [cytosol] <-> Fumarate [cytosol] + Succinate [extracellular space]. Succinate:fumarate antiporter, encoded by k141_6_412.

Thiamin Biosynthesis
- L-Cysteine + 1-deoxy-D-xylulose + L-Tyrosine -> 4-Hydroxy-benzyl alcohol + 4-Methyl-5-(2-hydroxyethyl)-thiazole + CO2 + H2O + 2 H+ + Ammonium + Pyruvate in the cytosol. THZSN, encoded by k141_88_259.

Tryptophan metabolism
- 2-Oxoglutarate + L-Tryptophan <-> L-Glutamate + Indolepyruvate in the cytosol. Tryptophan transaminase (EC 2.6.1.27), encoded by k141_38_227 or k141_66_229 or k141_77_6 or k141_93_23.

Aminosugar metabolism
- H2O + UDP-N-acetyl-D-glucosamine <-> N-Acetyl-D-mannosamine + H+ + UDP in the cytosol. UDP-N-acetyl-D-glucosamine 2-epimerase (Hydrolysis) (EC 3.2.1.183, 5.1.3.14, 5.1.3.7), encoded by k141_100_241 or k141_100_41 or k141_88_195.
- UDP-N-acetyl-D-glucosamine <-> UDP-N-acetyl-D-galactosamine in the cytosol. UDP-N-acetylglucosamine 4-epimerase (EC 5.1.3.2, 5.1.3.7), encoded by k141_100_241 or k141_88_213 or k141_88_230.

Amino sugar and nucleotide sugar metabolism
- H+ + NADH + UDP-N-acetyl-3-O-(1-carboxyvinyl)-D-glucosamine -> NAD+ + UDP-N-acetylmuramate in the cytosol. UAGHD, encoded by k141_88_197.